iMF721 4 April 2014 (combogenomics/SyntheticMicrobialLoop): genome-scale metabolic model of an organism or community that the file does not name
File iMF721_tmp.xml in the GitHub repository combogenomics/SyntheticMicrobialLoop.

The model has 1325 reactions, 1267 metabolites and 722 genes. Metabolites by compartment: cytosol 1035, boundary 117, extracellular 115.
The model file names no subsystems; reactions are grouped by the subsystem or pathway that their identifiers have in BiGG, VMH, KEGG or MetaCyc, so a group may be only a fragment of its pathway.

Subsystems (reactions, genes):
- Reactions with no subsystem: 397, 166
- Exchange and demand reactions: 112, 0
- Transport: 92, 77
- Purine metabolism: 65, 45
- Pyrimidine metabolism: 50, 40
- Fatty acid biosynthesis: 33, 21
- Porphyrin and chlorophyll metabolism: 29, 24
- Glycine, serine and threonine metabolism: 28, 32
- Arginine and proline metabolism: 28, 28
- Valine, leucine and isoleucine degradation: 22, 22
- Aminoacyl-tRNA biosynthesis: 20, 20
- Alanine, aspartate and glutamate metabolism: 19, 23
- Cysteine and methionine metabolism: 19, 19
- Glycolysis / Gluconeogenesis: 19, 24
- Phenylalanine, tyrosine and tryptophan biosynthesis: 18, 16
- Fatty acid elongation: 18, 12
- Lipopolysaccharide biosynthesis: 16, 15
- Nicotinate and nicotinamide metabolism: 16, 14
- Folate biosynthesis: 15, 14
- Histidine metabolism: 15, 13
- Pentose phosphate pathway: 15, 14
- Ubiquinone and other terpenoid-quinone biosynthesis: 14, 12
- Amino sugar and nucleotide sugar metabolism: 14, 12
- Glyoxylate and dicarboxylate metabolism: 13, 11
- Citrate cycle (TCA cycle): 12, 11
- Terpenoid backbone biosynthesis: 12, 8
- Pantothenate and CoA biosynthesis: 12, 12
- Valine, leucine and isoleucine biosynthesis: 11, 9
- Glutathione metabolism: 10, 18
- Glycerophospholipid metabolism: 10, 10
- One carbon pool by folate: 10, 8
- Lysine biosynthesis: 9, 11
- Riboflavin metabolism: 9, 9
- Vitamin B6 metabolism: 9, 9
- Pyruvate metabolism: 9, 12
- Propanoate metabolism: 8, 9
- Glycerolipid metabolism: 8, 9
- Phenylalanine metabolism: 7, 10
- Peptidoglycan biosynthesis: 7, 6
- Thiamine metabolism: 6, 4
- Fatty Acid Degradation: 5, 13
- Biotin metabolism: 5, 5
- Fructose and mannose metabolism: 4, 6
- beta-Alanine metabolism: 4, 3
- Tyrosine metabolism: 4, 4
- Lysine degradation: 3, 7
- Streptomycin biosynthesis: 3, 4
- Sulfur metabolism: 3, 4
- Nitrogen metabolism: 3, 2
- Synthesis and degradation of ketone bodies: 3, 6
- D-Glutamine and D-glutamate metabolism: 3, 3
- Galactose metabolism: 3, 3
- Carbon fixation in photosynthetic organisms: 2, 5
- long-chain fatty acid activation: 2, 4
- Inositol phosphate metabolism: 2, 2
- aerobic respiration I (cytochrome c): 2, 5
- glycerol-3-phosphate to cytochrome bo oxidase electron transfer: 2, 1
- Methane metabolism: 2, 7
- Cyanoamino acid metabolism: 2, 2
- Pentose and glucuronate interconversions: 2, 2
- superpathway of chorismate metabolism: 2, 3
- D-Alanine metabolism: 2, 2
- Starch and sucrose metabolism: 2, 3
- Taurine and hypotaurine metabolism: 2, 2
- Biosynthesis of siderophore group nonribosomal peptides: 2, 2
- ATP biosynthesis: 1, 9
- pentose phosphate pathway (oxidative branch) I: 1, 1
- superoxide radicals degradation: 1, 1
- Aminobenzoate degradation: 1, 3
- Tropane, piperidine and pyridine alkaloid biosynthesis: 1, 0
- L-lysine biosynthesis I: 1, 2
- superpathway of histidine, purine, and pyrimidine biosynthesis: 1, 1
- Lipid A-core biosynthesis (E. coli K-12): 1, 1
- Benzoate degradation: 1, 1
- aminopropanol phosphate biosynthesis II: 1, 0
- rubber biosynthesis: 1, 1
- glycerol degradation I: 1, 1
- ophiobolin F biosynthesis: 1, 2
- L-valine degradation I: 1, 1
- superpathway of (Kdo)2-lipid A biosynthesis: 1, 1
- Carbon fixation pathways in prokaryotes: 1, 4
- pyruvate fermentation to hexanol (engineered): 1, 6
- (aminomethyl)phosphonate degradation: 1, 1
- superpathway of phospholipid biosynthesis I (bacteria): 1, 3
- pyruvate fermentation to propanoate I: 1, 1

Biomass reaction Biomass assembly reaction: 0.05 5-Methyltetrahydrofolate [cytosol] + 5e-05 Acetyl-CoA [cytosol] + 0.001 AMP [cytosol] + 5e-06 CoA [cytosol] + 5e-06 FAD [cytosol] + 0.00215 NAD [cytosol] + 5e-06 NADH [cytosol] + 0.00013 NADP [cytosol] + 0.0004 NADPH [cytosol] + 0.035 Putrescine [cytosol] + 0.007 Spermidine [cytosol] + 3e-06 Succinyl-CoA [cytosol] + 0.003 UDP-glucose [cytosol] + 0.47 Glycogen [cytosol] + 0.0114 Lipooligosaccharide_C39H75O54P5 [cytosol] + 0.001608 DNA [cytosol] + 0.0277812 generic peptidoglycan (mass) [extracellular] + 0.069 Phosphatidylethanolamine [cytosol] + 0.0200076 Phosphatidylglycerol [cytosol] + 0.002818 RNA transcription [cytosol] + 0.000487 Protein [cytosol] + 6.9e-05 1,2-diacyl-sn-glycerol 3-phosphate [cytosol] + 0.010152 Glycerophosphoethanolamine [cytosol] + 40 ATP [cytosol] + 40 H2O [cytosol] => 40 ADP [cytosol] + 40 Phosphate_HO4P [cytosol] + 40 H+ [cytosol] + Biomass [cytosol]